# Cardiolipin Biosynthesis CL(14:0/22:6(4Z,7Z,10Z,13Z,16Z,19Z)/18:4(6Z,9Z,12Z,15Z)/20:2(11Z,14Z)) (PW223117)

Organism: Homo sapiens
Category: Metabolic

## Summary
Cardiolipin (CL) is an important component of the inner mitochondrial membrane where it constitutes about 20% of the total lipid composition. It is essential for the optimal function of numerous enzymes that are involved in mitochondrial energy metabolism (Wikipedia). Cardiolipin biosynthesis occurs mainly in the mitochondria, but there also exists an alternative synthesis route for CDP-diacylglycerol that takes place in the endoplasmic reticulum. This second route may supplement this pathway. All membrane-localized enzymes are coloured dark green in the image. First, dihydroxyacetone phosphate (or glycerone phosphate) from glycolysis is used by the cytosolic enzyme glycerol-3-phosphate dehydrogenase [NAD(+)] to synthesize sn-glycerol 3-phosphate. Second, the mitochondrial outer membrane enzyme glycerol-3-phosphate acyltransferase esterifies an acyl-group to the sn-1 position of sn-glycerol 3-phosphate to form 1-acyl-sn-glycerol 3-phosphate (lysophosphatidic acid or LPA). Third, the enzyme 1-acyl-sn-glycerol-3-phosphate acyltransferase converts LPA into phosphatidic acid (PA or 1,2-diacyl-sn-glycerol 3-phosphate) by esterifying an acyl-group to the sn-2 position of the glycerol backbone. PA is then transferred to the inner mitochondrial membrane to continue cardiolipin synthesis. Fourth, magnesium-dependent phosphatidate cytidylyltransferase catalyzes the conversion of PA into CDP-diacylglycerol. Fifth, CDP-diacylglycerol--glycerol-3-phosphate 3-phosphatidyltransferase synthesizes phosphatidylglycerophosphate (PGP). Sixth, phosphatidylglycerophosphatase and protein-tyrosine phosphatase dephosphorylates PGP to form phosphatidylglycerol (PG). Last, cardiolipin synthase catalyzes the synthesis of cardiolipin by transferring a phosphatidyl group from a second CDP-diacylglycerol to PG. It requires a divalent metal cation cofactor.

## Reactions among these elements
1. Dihydroxyacetone phosphate + NADH => Glycerol 3-phosphate + NAD; catalyst: Glycerol-3-phosphate dehydrogenase [NAD(+)], cytoplasmic (GPD1)
2. CDP-DG(14:0/18:1(9Z)) + Glycerol 3-phosphate => PGP(14:0/18:1(9Z)) + Cytidine monophosphate; catalyst: CDP-diacylglycerol--glycerol-3-phosphate 3-phosphatidyltransferase, mitochondrial
3. Tetradecanoyl-CoA  + Glycerol 3-phosphate => Coenzyme A + LysoPA(14:0/0:0); catalyst: Glycerol-3-phosphate acyltransferase (GPAM), glycerol-3-phosphate acyltransferase
4. LysoPA(14:0/0:0) + Oleoyl-CoA => Coenzyme A + PA(14:0/18:1(9Z)); catalyst: 1-Acyl-sn-glycerol-3-phosphate acyltransferase epsilon

## Proteins
Glycerol-3-phosphate dehydrogenase [NAD(+)], cytoplasmic (GPD1, P21695); 1-Acyl-sn-glycerol-3-phosphate acyltransferase epsilon (AGPAT5, Q9NUQ2); Phosphatidate cytidylyltransferase 2 (CDS2, O95674); CDP-diacylglycerol--glycerol-3-phosphate 3-phosphatidyltransferase, mitochondrial (PGS1, Q32NB8); Phosphatidylglycerophosphatase and protein-tyrosine phosphatase 1 (PTPMT1, Q8WUK0); Cardiolipin synthase (CRLS1, Q9UJA2); Glycerol-3-phosphate acyltransferase

## Genes in the diagram
GPAM

## Metabolites
CDP-DG(14:0/18:1(9Z)); Coenzyme A; Cytidine monophosphate; Cytidine triphosphate; Dihydroxyacetone phosphate; Glycerol 3-phosphate; Hydrogen Ion; LysoPA(14:0/0:0); NAD; NADH; Oleoyl-CoA; PA(14:0/18:1(9Z)); PG(16:0/16:0); PGP(14:0/18:1(9Z)); Phosphate; Pyrophosphate; Tetradecanoyl-CoA ; Water

## References
PMID 16678169, PMID 21173190, PMID 22409430, PMID 18238778, PMID 16460752